1120941.3 (emmamglass/ProbioticsAndWomensHealth): Inositol phosphate metabolism
Organism: Actinomyces dentalis DSM 19115
5 reactions and 5 genes.
The model file names no subsystems; reactions are grouped by the subsystem or pathway that their identifiers have in BiGG, VMH, KEGG or MetaCyc, so a group may be only a fragment of its pathway.
Identifiers like acq:AM609_14620 are KEGG genes, often of other species, which seem to stand in for this genome's matching genes.

- Inositol 1-phosphate + H2O => Phosphate + L-Inositol in the cytosol. 1D-myo-Inositol 1-phosphate phosphohydrolase (EC 3.1.3.25), encoded by acq:AM609_14620.
- Inositol 4-phosphate + H2O => Phosphate + L-Inositol in the cytosol. 1D-myo-Inositol 4-phosphate phosphohydrolase (EC 3.1.3.25), encoded by acq:AM609_14620.
- (+)-chiro-inositol + NAD <=> (2R,3R,4S,5S,6R)-2,3,4,5,6-pentahydroxycyclohexanone + NADH + H+ in the cytosol. D-Chiro-Inositol:Nad+ Oxidoreductase (EC 1.1.1.18, 1.1.1.369), encoded by mtem:GCE86_03360 or now:GBF35_27045.
- scyllo-Inositol + NADP <=> NADPH + H+ + 2-Inosose in the cytosol. scyllo-inositol:NADP+ oxidoreductase (EC 1.1.1.-, 1.1.1.371), encoded by ard:AXF14_08095.
- 2-Inosose => DKDI + H2O in the cytosol. 2,4,6/3,5-Pentahydroxycyclohexanone hydro-lyase (EC 4.2.1.44), encoded by acq:AM609_06245.